Butirosin and neomycin biosynthesis in Methylophaga sp. (strain JAM1)
Subsystem of Path2Models BMID000000142194, a genome-scale metabolic model of Methylophaga sp. (strain JAM1). It holds 1 reaction and 1 gene.
The model assigns no subsystems; reactions are grouped by the KEGG pathway of their KEGG reaction, so a group may be only a fragment of its pathway. Arrows are two-way because the pipeline did not curate directions.

1. ATP:D-glucose 6-phosphotransferase, EC 2.7.1.1, 2.7.1.2
   H(+) + beta-D-glucose 6-phosphate(2-) + ADP <=> ATP + D-glucopyranose  (intracellular)
   Genes: Q7A_2963
   KEGG R00299